One subsystem of Path2Models BMID000000141887, a genome-scale metabolic model of Frankia alni (strain ACN14a): 14 reactions and 20 genes.
The model assigns no subsystems; reactions are grouped by the KEGG pathway of their KEGG reaction, so a group may be only a fragment of its pathway. Arrows are two-way because the pipeline did not curate directions.

reaction | equation | compartment | EC | gene rule | PMID
Hydroquinone:oxygen oxidoreductase | 2 H2O + 2 1,4-benzoquinone ⇌ 2 hydroquinone + dioxygen | intracellular | 1.14.18.1 | FRAAL0531 | -
ATP:FMN adenylyltransferase | H(+) + ATP + flavin mononucleotide ⇌ diphosphate(3-) + FAD | intracellular | 2.7.7.2 | FRAAL5755 or MetaCyc_GJ82_5660_MONOMER | -
GTP 7,8-8,9-dihydrolase (diphosphate-forming) | 3 H2O + GTP ⇌ 2 H(+) + diphosphate(3-) + formate + 2,5-diamino-4-hydroxy-6-(5-phosphonatoribosylamino)pyrimidine(3-) | intracellular | 3.5.4.25 | FRAAL5220 or MetaCyc_GJ82_5139_MONOMER | -
2,5-Diamino-6-hydroxy-4-(5-phosphoribosylamino)-pyrimidine 2-aminohydrolase | H(+) + H2O + 2,5-diamino-4-hydroxy-6-(5-phosphonatoribosylamino)pyrimidine(3-) ⇌ NH4(+) + 5-amino-6-(5-phospho-D-ribosylamino)uracil | intracellular | 3.5.4.26 | - | -
5-amino-6-(5-phosphoribitylamino)uracil:NADP+ 1'-oxidoreductase | H(+) + 5-amino-6-(5-phospho-D-ribosylamino)uracil + NADPH ⇌ 5-amino-6-(5-phospho-D-ribitylamino)uracil + NADP(+) | intracellular | 1.1.1.193 | FRAAL1884 | -
R07280 | 5-amino-6-(D-ribitylamino)uracil + phosphate ⇌ 5-amino-6-(5-phospho-D-ribitylamino)uracil + H2O | intracellular | 3.1.3.- | - | -
FMNH2:NADP+ oxidoreductase | 2 H(+) + flavin mononucleotide + NADPH ⇌ FMNH2 + NADP(+) | intracellular | 1.5.1.-, 1.5.1.29, 1.5.1.38, 1.5.1.39 | FRAAL0777 or FRAAL5630 or MetaCyc_GJ82_62_MONOMER or MetaCyc_GJ82_761_MONOMER or MetaCyc_GJ82_3298_MONOMER or MetaCyc_GJ82_4356_MONOMER or MetaCyc_GJ82_6026_MONOMER or MetaCyc_GJ82_5476_MONOMER or MetaCyc_GJ82_5539_MONOMER | -
FMNH2:NAD+ oxidoreductase | 2 H(+) + NADH(2-) + flavin mononucleotide ⇌ FMNH2 + NAD(+) | intracellular | 1.5.1.-, 1.5.1.29, 1.5.1.39, 1.5.1.41, 1.5.1.42 | FRAAL0777 or FRAAL5630 | -
D-ribulose 5-phosphate formate-lyase (L-3,4-dihydroxybutan-2-one 4-phosphate-forming) | H(+) + 1-deoxy-L-glycero-tetrulose 4-phosphate + formate ⇌ D-ribulose 5-phosphate(2-) | intracellular | 4.1.99.12 | FRAAL5220 or MetaCyc_GJ82_5139_MONOMER | -
riboflavin-5-phosphate phosphohydrolase (acid optimum) | H2O + flavin mononucleotide ⇌ riboflavin + phosphate | intracellular | 3.1.3.-, 3.1.3.2 | FRAAL3218 | -
ATP:riboflavin 5'-phosphotransferase | H(+) + flavin mononucleotide + ADP ⇌ riboflavin + ATP | intracellular | 2.7.1.26 | FRAAL5755 or MetaCyc_GJ82_5660_MONOMER | -
6,7-Dimethyl-8-(1-D-ribityl)lumazine:6,7-dimethyl-8-(1-D-ribityl)lumazine 2,3-butanediyltransferase | H(+) + riboflavin + 5-amino-6-(D-ribitylamino)uracil ⇌ H(+) + 2 6,7-dimethyl-8-(1-D-ribityl)lumazine | intracellular | 2.5.1.9 | FRAAL5221 or MetaCyc_GJ82_5138_MONOMER or MetaCyc_GJ82_5140_MONOMER | -
5-amino-6-(D-ribitylamino)uracil butanedionetransferase | H(+) + 6,7-dimethyl-8-(1-D-ribityl)lumazine + 2 H2O + phosphate ⇌ H(+) + 1-deoxy-L-glycero-tetrulose 4-phosphate + 5-amino-6-(D-ribitylamino)uracil | intracellular | 2.5.1.78, 2.5.1.9 | FRAAL5219 or MetaCyc_GJ82_5138_MONOMER | -
CTP:riboflavin 5'-phosphotransferase | H(+) + CDP + flavin mononucleotide ⇌ riboflavin + CTP(3-) | intracellular | 2.7.1.161 | FRAAL5755 | -

Genes: FRAAL5220, MetaCyc_GJ82_5139_MONOMER, FRAAL0531, FRAAL5755, MetaCyc_GJ82_5660_MONOMER, FRAAL3218, FRAAL1884, FRAAL5219, MetaCyc_GJ82_5138_MONOMER, FRAAL5221, MetaCyc_GJ82_5140_MONOMER, FRAAL0777, FRAAL5630, MetaCyc_GJ82_62_MONOMER, MetaCyc_GJ82_761_MONOMER, MetaCyc_GJ82_3298_MONOMER, MetaCyc_GJ82_4356_MONOMER, MetaCyc_GJ82_6026_MONOMER, MetaCyc_GJ82_5476_MONOMER, MetaCyc_GJ82_5539_MONOMER

Subsystem: Riboflavin metabolism